Transport, Outer Membrane Porin in an organism or community that the file does not name
Subsystem of SRR9205777.asm1 (Gibbons-Lab/2021_microbiome_course_data), a genome-scale metabolic model of an organism or community that the file does not name. It holds 84 reactions and 5 genes.
The model file names no subsystems; reactions are grouped by the subsystem or pathway that their identifiers have in BiGG, VMH, KEGG or MetaCyc, so a group may be only a fragment of its pathway.

reaction | equation | compartment | EC | gene rule | PMID
3AMPtex: 3AMP transport via diffusion (extracellular to periplasm) | 3 AMP [extracellular space] <=> 3 AMP [periplasm] | several | - | - | -
3CMPtex: 3CMP transport via diffusion (extracellular to periplasm) | 3 CMP [extracellular space] <=> 3 CMP [periplasm] | several | - | - | -
3GMPtex: 3GMP transport via diffusion (extracellular to periplasm) | Guanosine 3 phosphate [extracellular space] <=> Guanosine 3 phosphate [periplasm] | several | - | - | -
3UMPtex: 3UMP transport via diffusion (extracellular to periplasm) | 3 UMP [extracellular space] <=> 3 UMP [periplasm] | several | - | - | -
ACGAtex: N-Acetyl-D-glucosamine transport via diffusion (extracellular to periplasm) | N-Acetyl-D-glucosamine [extracellular space] <=> N-Acetyl-D-glucosamine [periplasm] | several | - | - | -
ADEtex: Adenine transport via diffusion (extracellular to periplasm) | Adenine [extracellular space] <=> Adenine [periplasm] | several | - | - | -
ALAtex: L-alanine transport via diffusion (extracellular to periplasm) | L-Alanine [extracellular space] <=> L-Alanine [periplasm] | several | - | - | -
ARGtex: L-arginine transport via diffusion (extracellular to periplasm) | L-Arginine [extracellular space] <=> L-Arginine [periplasm] | several | - | - | -
ASNtex: L-asparagine transport via diffusion (extracellular to periplasm) | L-Asparagine [extracellular space] <=> L-Asparagine [periplasm] | several | - | - | -
CD2tex: Cadmium (Cd+2) transport via diffusion (extracellular to periplasm) | Cadmium [extracellular space] <=> Cadmium [periplasm] | several | - | - | -
CHLtex: Choline transport via diffusion (extracellular to periplasm) | Choline [extracellular space] <=> Choline [periplasm] | several | - | - | -
CLBtex: Cellobiose transport transport via diffusion extracellular to periplasm | Cellobiose [extracellular space] <=> Cellobiose [periplasm] | several | - | - | -
CMtex: Chloramphenicol transport via diffusion (extracellular to periplasm) | Chloramphenicol [extracellular space] <=> Chloramphenicol [periplasm] | several | - | - | -
CO2tex: CO2 transport via diffusion (extracellular to periplasm) | CO2 [extracellular space] <=> CO2 [periplasm] | several | - | none (spontaneous) | -
CRNtex: L-carnitine transport via diffusion (extracellular to periplasm) | L-Carnitine [extracellular space] <=> L-Carnitine [periplasm] | several | - | - | -
CYANtex: Cyanide transport via diffusion (extracellular to periplasm) | Hydrogen cyanide [extracellular space] <=> Hydrogen cyanide [periplasm] | several | - | - | -
DAMPtex: DAMP transport via diffusion (extracellular to periplasm) | DAMP [extracellular space] <=> DAMP [periplasm] | several | - | - | -
DCAtex: Decanoate transport via diffusion (extracellular to periplasm) | Decanoate (n-C10:0) [extracellular space] <=> Decanoate (n-C10:0) [periplasm] | several | - | - | -
DCMPtex: DCMP transport via diffusion (extracellular to periplasm) | DCMP [extracellular space] <=> DCMP [periplasm] | several | - | - | -
DGMPtex: DGMP transport via diffusion (extracellular to periplasm) | DGMP [extracellular space] <=> DGMP [periplasm] | several | - | - | -
DIMPtex: DIMP transport via diffusion (extracellular to periplasm) | DIMP C10H12N4O7P [extracellular space] <=> DIMP C10H12N4O7P [periplasm] | several | - | - | -
DOXRBCNtex: Doxorubicin transport via diffusion (extracellular to periplasm) | Doxorubicin [extracellular space] <=> Doxorubicin [periplasm] | several | - | - | -
DRIBtex: Deoxyribose transport via diffusion extracellular to periplasm | Deoxyribose [extracellular space] <=> Deoxyribose [periplasm] | several | - | - | -
DTMPtex: DTMP transport via diffusion (extracellular to periplasm) | DTMP [extracellular space] <=> DTMP [periplasm] | several | - | - | -
DUMPtex: DUMP transport via diffusion (extracellular to periplasm) | DUMP [extracellular space] <=> DUMP [periplasm] | several | - | - | -
D_LACtex: D-lactate transport via diffusion (extracellular to periplasm) | D-Lactate [extracellular space] <=> D-Lactate [periplasm] | several | - | - | -
FE2tex: Iron (II) transport via diffusion (extracellular to periplasm) | Fe2+ [extracellular space] <=> Fe2+ [periplasm] | several | - | k141_26_35 | -
FRUtex: D-fructose transport via diffusion (extracellular to periplasm) | D-Fructose [extracellular space] <=> D-Fructose [periplasm] | several | - | - | -
FUCtex: L-fucose transport via diffusion (extracellular to periplasm) | L-Fucose [extracellular space] <=> L-Fucose [periplasm] | several | - | - | -
FUSAtex: Fusidic acid transport via diffusion (extracellular to periplasm) | Fusidic acid [extracellular space] <=> Fusidic acid [periplasm] | several | - | - | -
G3PEtex: Glycero-3-phosphoethanolamine transport via diffusion (extracellular to periplasm) | Sn-Glycero-3-phosphoethanolamine [extracellular space] <=> Sn-Glycero-3-phosphoethanolamine [periplasm] | several | - | - | -
GALBDtex: Beta D-galactose transport via diffusion (extracellular to periplasm) | Beta D-Galactose [extracellular space] <=> Beta D-Galactose [periplasm] | several | - | - | -
GALCTtex: D-galactarte transport via diffusion (extracellular to periplasm) | D-Galactarate [extracellular space] <=> D-Galactarate [periplasm] | several | - | - | -
GLCURtex: D-glucuronat transport via diffusion (extracellular to periplasm) | D-Glucuronate [extracellular space] <=> D-Glucuronate [periplasm] | several | - | - | -
GLNtex: L-glutamine transport via diffusion (extracellular to periplasm) | L-Glutamine [extracellular space] <=> L-Glutamine [periplasm] | several | - | - | -
GLUtex: L-glutamate transport via diffusion (extracellular to periplasm) | L-Glutamate [extracellular space] <=> L-Glutamate [periplasm] | several | - | - | -
GLYC2Ptex: Glycerol-2-phosphate transport via diffusion (extracellular to periplasm) | Glycerol 2-phosphate [extracellular space] <=> Glycerol 2-phosphate [periplasm] | several | - | - | -
GLYCLTtex: Glycolate transport via diffusion (extracellular to periplasm) | Glycolate [extracellular space] <=> Glycolate [periplasm] | several | - | - | -
H2O2tex: Hydrogen peroxide transport via diffusion (external) | Hydrogen peroxide [extracellular space] <=> Hydrogen peroxide [periplasm] | several | - | none (spontaneous) | -
H2Otex: H2O transport via diffusion (extracellular to periplasm) | H2O [extracellular space] <=> H2O [periplasm] | several | - | none (spontaneous) | -
H2Stex: H2s transport via diffusion (extracellular to periplasm) | Hydrogen sulfide [extracellular space] <=> Hydrogen sulfide [periplasm] | several | - | - | -
H2tex: Hydrogen transport via diffusion (extracellular to periplasm) | Hydrogen [extracellular space] <=> Hydrogen [periplasm] | several | - | k141_65_84 and k141_65_86 | -
HIStex: L-histidine transport via diffusion (extracellular to periplasm) | L-Histidine [extracellular space] <=> L-Histidine [periplasm] | several | - | - | -
HXAtex: Hexanoate transport via diffusion (extracellular to periplasm) | Hexanoate (n-C6:0) [extracellular space] <=> Hexanoate (n-C6:0) [periplasm] | several | - | - | -
ILEtex: L-isoleucine transport via diffusion (extracellular to periplasm) | L-Isoleucine [extracellular space] <=> L-Isoleucine [periplasm] | several | - | - | -
IMPtex: IMP transport via diffusion (extracellular to periplasm) | IMP [extracellular space] <=> IMP [periplasm] | several | - | - | -
INDOLEtex: Indole transport via diffusion (extracellular to periplasm) | Indole [extracellular space] <=> Indole [periplasm] | several | - | - | -
LALALGLUtex: L-alanyl-L-glutamate transport via diffusion (extracellular to periplasm) | L-alanine-L-glutamate [extracellular space] <=> L-alanine-L-glutamate [periplasm] | several | - | - | -
LEUtex: L-leucine transport via diffusion (extracellular to periplasm) | L-Leucine [extracellular space] <=> L-Leucine [periplasm] | several | - | - | -
L_LACtex: L-lactate transport via diffusion (extracellular to periplasm) | L-Lactate [extracellular space] <=> L-Lactate [periplasm] | several | - | - | -
MANtex: D-mannose transport via diffusion (extracellular to periplasm) | D-Mannose [extracellular space] <=> D-Mannose [periplasm] | several | - | - | -
MEOHtex: Methanol transport via diffusion (extracellular to periplasm) | Methanol [extracellular space] <=> Methanol [periplasm] | several | - | none (spontaneous) | -
METtex: L-methionine transport via diffusion (extracellular to periplasm) | L-Methionine [extracellular space] <=> L-Methionine [periplasm] | several | - | - | -
MG2tex: Magnesium (Mg+2) transport via diffusion (extracellular to periplasm) | Magnesium [extracellular space] <=> Magnesium [periplasm] | several | - | k141_65_5 | -
NH4tex: Ammonia transport via diffusion (extracellular to periplasm) | Ammonium [extracellular space] <=> Ammonium [periplasm] | several | - | none (spontaneous) | -
NO2tex: Nitrite transport via diffusion (extracellular to periplasm) | Nitrite [extracellular space] <=> Nitrite [periplasm] | several | - | - | -
NO3tex: Nitrate transport via diffusion (extracellular to periplasm) | Nitrate [extracellular space] <=> Nitrate [periplasm] | several | - | - | -
O2tex: Oxygen transport via diffusion (extracellular to periplasm) | O2 [extracellular space] <=> O2 [periplasm] | several | - | none (spontaneous) | -
OCTAtex: Octanoate transport via diffusion (extracellular to periplasm) | Octanoate (n-C8:0) [extracellular space] <=> Octanoate (n-C8:0) [periplasm] | several | - | - | -
ORNtex: Ornithine transport via diffusion (extracellular to periplasm) | Ornithine [extracellular space] <=> Ornithine [periplasm] | several | - | - | -
PACALDtex: Phenethylacetaldehyde transport via diffusion (extracellular to periplasm) | Phenylacetaldehyde [extracellular space] <=> Phenylacetaldehyde [periplasm] | several | - | - | -
PEAMNtex: Phenethylamine transport via diffusion (extracellular to periplasm) | Phenethylamine [extracellular space] <=> Phenethylamine [periplasm] | several | - | - | -
PROGLYtex: L-Prolinylglycine transport via diffusion (extracellular to periplasm) | L-Prolinylglycine [extracellular space] <=> L-Prolinylglycine [periplasm] | several | - | - | -
PROtex: L-proline transport via diffusion (extracellular to periplasm) | L-Proline [extracellular space] <=> L-Proline [periplasm] | several | - | - | -
PSERtex: Phospho-L-serine transport via diffusion (extracellular to periplasm) | O-Phospho-L-serine [extracellular space] <=> O-Phospho-L-serine [periplasm] | several | - | - | -
R5Ptex: Ribose 5-phosphate transport via diffusion (extracellular to periplasm) | Alpha-D-Ribose 5-phosphate [extracellular space] <=> Alpha-D-Ribose 5-phosphate [periplasm] | several | - | - | -
SELtex: Selenate transport via diffusion (extracellular to periplasm) | Selenate [extracellular space] <=> Selenate [periplasm] | several | - | - | -
SLNTtex: Selenite transport via diffusion (extracellular to periplasm) | Selenite [extracellular space] <=> Selenite [periplasm] | several | - | - | -
SO3tex: Sulfite transport via diffusion (extracellular to periplasm) | Sulfite [extracellular space] <=> Sulfite [periplasm] | several | - | - | -
SO4tex: Sulfate transport via diffusion (extracellular to periplasm) | Sulfate [extracellular space] <=> Sulfate [periplasm] | several | - | k141_78_32 | -
SPMDtex: Spermidine transport via diffusion (extracellular to periplasm) | Spermidine [extracellular space] <=> Spermidine [periplasm] | several | - | - | -
SUCRtex: Sucrose transport transport via diffusion (extracellular to periplasm) | Sucrose [extracellular space] <=> Sucrose [periplasm] | several | - | - | -
TARTRDtex: D-tartrate transport via diffusion (extracellular to periplasm) | D-tartrate [extracellular space] <=> D-tartrate [periplasm] | several | - | - | -
TCYNTtex: Thiocyanate transport via diffusion (extracellular to periplasm) | Thiocyanate [extracellular space] <=> Thiocyanate [periplasm] | several | - | - | -
TETtex: Tetrathionate transport via diffusion extracellular to periplasm | Tetrathionate [extracellular space] <=> Tetrathionate [periplasm] | several | - | - | -
THRPtex: Phospho-L-threonine transport via diffusion (extracellular to periplasm) | L-Threonine O-3-phosphate [extracellular space] <=> L-Threonine O-3-phosphate [periplasm] | several | - | - | -
TREtex: Trehalose transport via diffusion (extracellular to periplasm) | Trehalose [extracellular space] <=> Trehalose [periplasm] | several | - | - | -
TTRCYCtex: Tetracycline transport via diffusion (extracellular to periplasm) | Tetracycline [extracellular space] <=> Tetracycline [periplasm] | several | - | - | -
UDPGtex: UDPglucose transport via diffusion (extracellular to periplasm) | UDPglucose [extracellular space] <=> UDPglucose [periplasm] | several | - | - | -
URATEtex: Uric acid transport | Urate [extracellular space] <=> Urate [periplasm] | several | - | - | -
URAtex: Uracil transport via diffusion (extracellular to periplasm) | Uracil [extracellular space] <=> Uracil [periplasm] | several | - | - | -
VALtex: L-valine transport via diffusion (extracellular to periplasm) | L-Valine [extracellular space] <=> L-Valine [periplasm] | several | - | - | -
XMPtex: XMP transport via diffusion (extracellular to periplasm) | Xanthosine 5'-phosphate [extracellular space] <=> Xanthosine 5'-phosphate [periplasm] | several | - | - | -
XYLtex: D-xylose transport via diffusion (extracellular to periplasm) | D-Xylose [extracellular space] <=> D-Xylose [periplasm] | several | - | - | -

Genes: k141_26_35, k141_65_84, k141_65_86, k141_65_5, k141_78_32